A KEGG organism pathway
Organism: Listeria monocytogenes HCC23 (serotype 4a) (Prokaryotes > Bacteria > Bacilli > Listeria) (part 3 of 6)
Genes are placed on KEGG's reference pathway by orthology. The organism may not use every step.

## Reaction sequence 31
Step 3: 4-Amino-2-methyl-5-(phosphooxymethyl)pyrimidine <=> 4-Amino-5-hydroxymethyl-2-methylpyrimidine diphosphate. ATP + 4-Amino-2-methyl-5-(phosphooxymethyl)pyrimidine <=> ADP + 4-Amino-5-hydroxymethyl-2-methylpyrimidine diphosphate (R04509, EC 2.7.4.7). Catalysed by hydroxymethylpyrimidine/phosphomethylpyrimidine kinase: thiD.
Step 4: 4-Amino-5-hydroxymethyl-2-methylpyrimidine diphosphate + 4-Methyl-5-(2-phosphooxyethyl)thiazole <=> Thiamin monophosphate. 4-Amino-5-hydroxymethyl-2-methylpyrimidine diphosphate + 4-Methyl-5-(2-phosphooxyethyl)thiazole <=> Diphosphate + Thiamin monophosphate (R03223, EC 2.5.1.3). Catalysed by thiamine-phosphate pyrophosphorylase: thiE (LMHCC_2315).

## Reaction sequence 32
Step 1: Dimethylallyl diphosphate + Isopentenyl diphosphate <=> Geranyl diphosphate. Dimethylallyl diphosphate + Isopentenyl diphosphate <=> Diphosphate + Geranyl diphosphate (R01658, EC 2.5.1.1). Catalysed by geranylgeranyl diphosphate synthase, type II: LMHCC_1208.
Step 2: Geranyl diphosphate + Isopentenyl diphosphate <=> trans,trans-Farnesyl diphosphate. Geranyl diphosphate + Isopentenyl diphosphate <=> Diphosphate + trans,trans-Farnesyl diphosphate (R02003, EC 2.5.1.10). Catalysed by geranylgeranyl diphosphate synthase, type II: LMHCC_1208.
Step 3: trans,trans-Farnesyl diphosphate + Isopentenyl diphosphate <=> Geranylgeranyl diphosphate. trans,trans-Farnesyl diphosphate + Isopentenyl diphosphate <=> Diphosphate + Geranylgeranyl diphosphate (R02061, EC 2.5.1.29). Catalysed by geranylgeranyl diphosphate synthase, type II: LMHCC_1208.

## Reaction sequence 33
Step 1: L-Glutamate <=> L-Glutamyl 5-phosphate. ATP + L-Glutamate <=> ADP + L-Glutamyl 5-phosphate (R00239, EC 2.7.2.11). Catalysed by glutamate 5-kinase: proB (LMHCC_1313).
Step 2: L-Glutamyl 5-phosphate <=> L-Glutamate 5-semialdehyde. L-Glutamate 5-semialdehyde + Orthophosphate + NADP+ <=> L-Glutamyl 5-phosphate + NADPH + H+ (R03313, EC 1.2.1.41). Catalysed by glutamate-5-semialdehyde dehydrogenase: proA (LMHCC_1314).
Step 3: L-Glutamate 5-semialdehyde <=> (S)-1-Pyrroline-5-carboxylate. L-Glutamate 5-semialdehyde <=> (S)-1-Pyrroline-5-carboxylate + H2O (R03314). Non-enzymatic.
Step 4: (S)-1-Pyrroline-5-carboxylate <=> L-Proline. L-Proline + NADP+ <=> (S)-1-Pyrroline-5-carboxylate + NADPH + H+ (R01251, EC 1.5.1.2). Catalysed by pyrroline-5-carboxylate reductase: LMHCC_1182, proC (LMHCC_2240).

## Reaction sequence 34
Step 1: alpha-D-Glucose <=> alpha-D-Glucose 6-phosphate. Reaction R01786 (LMHCC_1232), as in step 1 of reaction sequence 7.
Step 2: alpha-D-Glucose 6-phosphate <=> D-Glucose 1-phosphate. D-Glucose 1-phosphate <=> alpha-D-Glucose 6-phosphate (R00959, EC 5.4.2.2). Catalysed by phosphoglucomutase: LMHCC_0125.
Step 3: D-Glucose 1-phosphate <=> UDP-glucose. UTP + D-Glucose 1-phosphate <=> Diphosphate + UDP-glucose (R00289, EC 2.7.7.9). Catalysed by UTP--glucose-1-phosphate uridylyltransferase: galU (LMHCC_1549).

## Reaction sequence 35
Step 1: Carbamoyl phosphate + L-Ornithine <=> L-Citrulline. Carbamoyl phosphate + L-Ornithine <=> Orthophosphate + L-Citrulline (R01398, EC 2.1.3.3). Catalysed by ornithine carbamoyltransferase: argF (LMHCC_0975).
Step 2: L-Citrulline + L-Aspartate <=> N-(L-Arginino)succinate. ATP + L-Citrulline + L-Aspartate <=> AMP + Diphosphate + N-(L-Arginino)succinate (R01954, EC 6.3.4.5). Catalysed by argininosuccinate synthase: argG (LMHCC_0459).
Step 3: N-(L-Arginino)succinate <=> L-Arginine + Fumarate. N-(L-Arginino)succinate <=> Fumarate + L-Arginine (R01086, EC 4.3.2.1). Catalysed by argininosuccinate lyase: argH (LMHCC_0458).

## Reaction sequence 36
Step 1: L-Serine <=> O-Acetyl-L-serine. L-Serine + Acetyl-CoA <=> O-Acetyl-L-serine + CoA (R00586, EC 2.3.1.30). Catalysed by serine O-acetyltransferase: cysE (LMHCC_2401).
Step 2: O-Acetyl-L-serine + Hydrogen sulfide <=> L-Cysteine. O-Acetyl-L-serine + Hydrogen sulfide <=> L-Cysteine + Acetate (R00897, EC 2.5.1.47). Catalysed by cysteine synthase: cysK (LMHCC_2420).

## Reaction sequence 37
Step 1: Acetyl-CoA <=> Acetyl phosphate. Acetyl-CoA + Orthophosphate <=> CoA + Acetyl phosphate (R00230, EC 2.3.1.8). Catalysed by phosphate acetyltransferase: pta (LMHCC_0444).
Step 2: Acetyl phosphate <=> Acetate. ATP + Acetate <=> ADP + Acetyl phosphate (R00315, EC 2.7.2.1). Catalysed by acetate kinase: ackA (LMHCC_0987), ackA (LMHCC_1482).

## Reaction sequence 38 (genes listed for only part of it)
Step 1: GTP <=> Formamidopyrimidine nucleoside triphosphate. GTP + H2O <=> Formamidopyrimidine nucleoside triphosphate (R00428, EC 3.5.4.16). Catalysed by GTP cyclohydrolase IA: folE (LMHCC_0623).
Step 2: Formamidopyrimidine nucleoside triphosphate <=> 2,5-Diaminopyrimidine nucleoside triphosphate. Formamidopyrimidine nucleoside triphosphate + H2O <=> 2,5-Diaminopyrimidine nucleoside triphosphate + Formate (R05046, EC 3.5.4.16). Catalysed by GTP cyclohydrolase IA: folE.
Step 3: 2,5-Diaminopyrimidine nucleoside triphosphate <=> 2,5-Diamino-6-(5'-triphosphoryl-3',4'-trihydroxy-2'-oxopentyl)-amino-4-oxopyrimidine (R05048, EC 3.5.4.16). Catalysed by GTP cyclohydrolase IA: folE.
Step 4: 2,5-Diamino-6-(5'-triphosphoryl-3',4'-trihydroxy-2'-oxopentyl)-amino-4-oxopyrimidine <=> 7,8-Dihydroneopterin 3'-triphosphate. 7,8-Dihydroneopterin 3'-triphosphate + H2O <=> 2,5-Diamino-6-(5'-triphosphoryl-3',4'-trihydroxy-2'-oxopentyl)-amino-4-oxopyrimidine (R04639, EC 3.5.4.16). Catalysed by GTP cyclohydrolase IA: folE.
Step 5: 7,8-Dihydroneopterin 3'-triphosphate <=> Dihydroneopterin phosphate. Reaction R04638. No gene is listed for this step.
Step 6: Dihydroneopterin phosphate <=> 7,8-Dihydroneopterin. Reaction R04621. No gene is listed for this step.
Step 7: 7,8-Dihydroneopterin <=> 6-(Hydroxymethyl)-7,8-dihydropterin. 7,8-Dihydroneopterin <=> Glycolaldehyde + 6-(Hydroxymethyl)-7,8-dihydropterin (R03504, EC 4.1.2.25). Catalysed by 7,8-dihydroneopterin aldolase/epimerase/oxygenase: folB (LMHCC_2417).
Step 8: 6-(Hydroxymethyl)-7,8-dihydropterin <=> 6-Hydroxymethyl-7,8-dihydropterin diphosphate. ATP + 6-(Hydroxymethyl)-7,8-dihydropterin <=> AMP + 6-Hydroxymethyl-7,8-dihydropterin diphosphate (R03503, EC 2.7.6.3). Catalysed by 2-amino-4-hydroxy-6-hydroxymethyldihydropteridine diphosphokinase: folK (LMHCC_2416).
Step 9: From the product of step 7: 6-(Hydroxymethyl)-7,8-dihydropterin <=> Dihydropteroate. 6-(Hydroxymethyl)-7,8-dihydropterin + 4-Aminobenzoate <=> Dihydropteroate + H2O (R03066, EC 2.5.1.15). Catalysed by dihydropteroate synthase: folP (LMHCC_2418).
Step 10: From the product of step 8: 6-Hydroxymethyl-7,8-dihydropterin diphosphate <=> Dihydropteroate. 6-Hydroxymethyl-7,8-dihydropterin diphosphate + 4-Aminobenzoate <=> Diphosphate + Dihydropteroate (R03067, EC 2.5.1.15). Catalysed by dihydropteroate synthase: folP.
Step 11: Dihydropteroate <=> Dihydrofolate. ATP + Dihydropteroate + L-Glutamate <=> ADP + Orthophosphate + Dihydrofolate (R02237, EC 6.3.2.12, 6.3.2.17). Catalysed by dihydrofolate synthase / folylpolyglutamate synthase: LMHCC_1018.
Step 12: Dihydrofolate <=> Tetrahydrofolate. Tetrahydrofolate + NAD+ <=> Dihydrofolate + NADH + H+ (R00936, EC 1.5.1.3). Catalysed by dihydrofolate reductase: folA (LMHCC_0683). Alternatively: Tetrahydrofolate + NADP+ <=> Dihydrofolate + NADPH + H+ (R00939, EC 1.5.1.3). Catalysed by dihydrofolate reductase: folA.

## Reaction sequence 39 (genes listed for only part of it)
Step 1: CO2 + D-Ribulose 1,5-bisphosphate <=> 3-Phospho-D-glycerate. Reaction R00024. No gene is listed for this step.
Step 2: 3-Phospho-D-glycerate <=> 3-Phospho-D-glyceroyl phosphate. Reaction R01512 (pgk), as in step 7 of reaction sequence 7.
Step 3: 3-Phospho-D-glyceroyl phosphate <=> D-Glyceraldehyde 3-phosphate. Reaction R01061 (gap), as in step 6 of reaction sequence 7.
Step 4: D-Glyceraldehyde 3-phosphate <=> Glycerone phosphate. Reaction R01015 (tpiA), as in step 5 of reaction sequence 7.
Step 5: D-Glyceraldehyde 3-phosphate + Glycerone phosphate <=> D-Fructose 1,6-bisphosphate. Reaction R01068 (LMHCC_0411, LMHCC_0412, LMHCC_2273), as in step 4 of reaction sequence 7.
Step 6: D-Fructose 1,6-bisphosphate <=> D-Fructose 6-phosphate. D-Fructose 1,6-bisphosphate + H2O <=> D-Fructose 6-phosphate + Orthophosphate (R00762, EC 3.1.3.11). Catalysed by fructose-1,6-bisphosphatase III: fbp (LMHCC_1800).
Step 7: D-Fructose 6-phosphate + D-Glyceraldehyde 3-phosphate <=> D-Erythrose 4-phosphate + D-Xylulose 5-phosphate. Reaction R01067 (tkt), as in step 8 of reaction sequence 3.
Step 8: D-Erythrose 4-phosphate + Glycerone phosphate <=> Sedoheptulose 1,7-bisphosphate. Sedoheptulose 1,7-bisphosphate <=> Glycerone phosphate + D-Erythrose 4-phosphate (R01829, EC 4.1.2.13). Catalysed by fructose-bisphosphate aldolase, class II: LMHCC_0411, LMHCC_0412, LMHCC_2273.
Step 9: From the product of step 7: D-Erythrose 4-phosphate + D-Fructose 6-phosphate <=> Sedoheptulose 7-phosphate + D-Glyceraldehyde 3-phosphate. Reaction R08575 (LMHCC_2291, LMHCC_2789), as in step 7 of reaction sequence 3.
Step 10: From the product of step 8: Sedoheptulose 1,7-bisphosphate <=> Sedoheptulose 7-phosphate. Reaction R01845. No gene is listed for this step.
Step 11: Sedoheptulose 7-phosphate + D-Glyceraldehyde 3-phosphate <=> D-Ribose 5-phosphate + D-Xylulose 5-phosphate. Reaction R01641 (tkt), as in step 6 of reaction sequence 3.
Step 12: D-Ribose 5-phosphate <=> D-Ribulose 5-phosphate. Reaction R01056 (rpiA, rpiB), as in step 5 of reaction sequence 3.
Step 13: From the product of step 11: D-Xylulose 5-phosphate <=> D-Ribulose 5-phosphate. Reaction R01529 (rpe, LMHCC_2141, LMHCC_2873), as in step 4 of reaction sequence 3.
Step 14: D-Ribulose 5-phosphate <=> D-Ribulose 1,5-bisphosphate. Reaction R01523. No gene is listed for this step.

## Reaction sequence 40
Step 1: L-Glutamate <=> L-Glutamyl-tRNA(Glu). tRNA(Glu) + L-Glutamate + ATP <=> L-Glutamyl-tRNA(Glu) + Diphosphate + AMP (R05578, EC 6.1.1.24). Catalysed by nondiscriminating glutamyl-tRNA synthetase: gltX (LMHCC_2403).
Step 2: L-Glutamyl-tRNA(Glu) <=> (S)-4-Amino-5-oxopentanoate. Reaction R04109 (hemA), as in step 1 of reaction sequence 11.
Step 3: (S)-4-Amino-5-oxopentanoate <=> 5-Aminolevulinate. Reaction R02272 (LMHCC_0879, hemL), as in step 2 of reaction sequence 11.
Step 4: 5-Aminolevulinate <=> Porphobilinogen. Reaction R00036 (hemB), as in step 3 of reaction sequence 11.
Step 5: Porphobilinogen <=> Hydroxymethylbilane. Reaction R00084 (hemC), as in step 4 of reaction sequence 11.
Step 6: Hydroxymethylbilane <=> Uroporphyrinogen III. Reaction R03165 (hemD, LMHCC_1450), as in step 5 of reaction sequence 11.
Step 7: Uroporphyrinogen III <=> Coproporphyrinogen III. Reaction R03197 (hemE), as in step 6 of reaction sequence 11.
Step 8: Coproporphyrinogen III <=> Protoporphyrinogen IX. Coproporphyrinogen III + 2 S-Adenosyl-L-methionine <=> Protoporphyrinogen IX + 2 CO2 + 2 L-Methionine + 2 5'-Deoxyadenosine (R06895, EC 1.3.98.3). Catalysed by oxygen-independent coproporphyrinogen III oxidase: LMHCC_1094.
Step 9: Protoporphyrinogen IX <=> Protoporphyrin. Protoporphyrinogen IX + 3 Oxygen <=> Protoporphyrin + 3 Hydrogen peroxide (R03222, EC 1.3.3.4). Catalysed by protoporphyrinogen/coproporphyrinogen III oxidase: hemG.
Step 10: Protoporphyrin <=> Heme. Protoporphyrin + Fe2+ <=> Heme + 2 H+ (R00310, EC 4.98.1.1). Catalysed by protoporphyrin/coproporphyrin ferrochelatase: hemH.

## Reaction sequence 41 (genes listed for only part of it)
Step 1: L-Aspartate <=> 4-Phospho-L-aspartate. Reaction R00480 (LMHCC_0225, LMHCC_1132, LMHCC_1418), as in step 1 of reaction sequence 8.
Step 2: 4-Phospho-L-aspartate <=> L-Aspartate 4-semialdehyde. Reaction R02291 (asd), as in step 2 of reaction sequence 8.
Step 3: L-Aspartate 4-semialdehyde <=> (2S,4S)-4-Hydroxy-2,3,4,5-tetrahydrodipicolinate. Reaction R10147 (dapA), as in step 3 of reaction sequence 8.
Step 4: (2S,4S)-4-Hydroxy-2,3,4,5-tetrahydrodipicolinate <=> 2,3,4,5-Tetrahydrodipicolinate. Reaction R04198 (dapB), as in step 4 of reaction sequence 8. Alternatively: Reaction R04199 (dapB), as in step 4 of reaction sequence 8.
Step 5: 2,3,4,5-Tetrahydrodipicolinate <=> N-Succinyl-2-L-amino-6-oxoheptanedioate. Reaction R04365. No gene is listed for this step.
Step 6: N-Succinyl-2-L-amino-6-oxoheptanedioate <=> N-Succinyl-LL-2,6-diaminoheptanedioate. N-Succinyl-LL-2,6-diaminoheptanedioate + 2-Oxoglutarate <=> N-Succinyl-2-L-amino-6-oxoheptanedioate + L-Glutamate (R04475, EC 2.6.1.17). Catalysed by acetylornithine/N-succinyldiaminopimelate aminotransferase: LMHCC_0974.
Step 7: N-Succinyl-LL-2,6-diaminoheptanedioate <=> LL-2,6-Diaminoheptanedioate. N-Succinyl-LL-2,6-diaminoheptanedioate + H2O <=> Succinate + LL-2,6-Diaminoheptanedioate (R02734, EC 3.5.1.18). Catalysed by succinyl-diaminopimelate desuccinylase: LMHCC_0943, LMHCC_2369.
Step 8: LL-2,6-Diaminoheptanedioate <=> meso-2,6-Diaminoheptanedioate. Reaction R02735 (dapF), as in step 8 of reaction sequence 8.
Step 9: meso-2,6-Diaminoheptanedioate <=> L-Lysine. Reaction R00451 (lysA), as in step 9 of reaction sequence 8.

## Reaction sequence 42 (genes listed for only part of it)
Step 1: Cob(II)yrinate a,c diamide <=> Adenosyl cobyrinate a,c diamide. 2 ATP + 2 Cob(II)yrinate a,c diamide + [Reduced NADPH---hemoprotein reductase] <=> 2 Triphosphate + 2 Adenosyl cobyrinate a,c diamide + [Oxidized NADPH---hemoprotein reductase] (R12184, EC 2.5.1.17). Catalysed by cob(I)alamin adenosyltransferase: LMHCC_1442.
Step 2: Adenosyl cobyrinate a,c diamide <=> Adenosyl cobyrinate hexaamide. Adenosyl cobyrinate a,c diamide + 4 L-Glutamine + 4 ATP + 4 H2O <=> Adenosyl cobyrinate hexaamide + 4 L-Glutamate + 4 Orthophosphate + 4 ADP (R05225, EC 6.3.5.10). Catalysed by adenosylcobyric acid synthase: cbiP (LMHCC_1443).
Step 3: Adenosyl cobyrinate hexaamide <=> Adenosyl cobinamide. ATP + Adenosyl cobyrinate hexaamide + (R)-1-Aminopropan-2-ol <=> ADP + Orthophosphate + Adenosyl cobinamide (R07302, EC 6.3.1.10). Catalysed by adenosylcobinamide-phosphate synthase: cbiB (LMHCC_1459).
Step 4: Adenosyl cobinamide <=> Adenosyl cobinamide phosphate. Adenosyl cobinamide + ATP <=> Adenosyl cobinamide phosphate + ADP (R05221, EC 2.7.1.156). Catalysed by adenosylcobinamide kinase / adenosylcobinamide-phosphate guanylyltransferase: LMHCC_1504. Alternatively: Adenosyl cobinamide + GTP <=> Adenosyl cobinamide phosphate + GDP (R06558, EC 2.7.1.156). Catalysed by adenosylcobinamide kinase / adenosylcobinamide-phosphate guanylyltransferase: LMHCC_1504.
* Alternative to steps 3-4: Adenosyl cobyrinate hexaamide <=> Adenosyl cobinamide phosphate. Adenosyl cobyrinate hexaamide + D-1-Aminopropan-2-ol O-phosphate + ATP <=> Adenosyl cobinamide phosphate + ADP + Orthophosphate (R06529, EC 6.3.1.10). Catalysed by adenosylcobinamide-phosphate synthase: cbiB.
Step 5: Adenosyl cobinamide phosphate <=> Adenosine-GDP-cobinamide. Adenosyl cobinamide phosphate + GTP <=> Adenosine-GDP-cobinamide + Diphosphate (R05222, EC 2.7.7.62). Catalysed by adenosylcobinamide kinase / adenosylcobinamide-phosphate guanylyltransferase: LMHCC_1504.
Step 6: New starting compound: Dimethylbenzimidazole <=> N1-(5-Phospho-alpha-D-ribosyl)-5,6-dimethylbenzimidazole. Reaction R04148. No gene is listed for this step.
Step 7: N1-(5-Phospho-alpha-D-ribosyl)-5,6-dimethylbenzimidazole <=> alpha-Ribazole. N1-(5-Phospho-alpha-D-ribosyl)-5,6-dimethylbenzimidazole + H2O <=> alpha-Ribazole + Orthophosphate (R04594, EC 3.1.3.73). Catalysed by alpha-ribazole phosphatase: cobC (LMHCC_1502).
Step 8: Adenosine-GDP-cobinamide + alpha-Ribazole <=> Cobamide coenzyme. Cobamide coenzyme + GMP <=> Adenosine-GDP-cobinamide + alpha-Ribazole (R05223, EC 2.7.8.26). Catalysed by adenosylcobinamide-GDP ribazoletransferase: cobS (LMHCC_1503).

## Reaction sequence 43 (genes listed for only part of it)
Step 1: Acetyl-CoA <=> Pyruvate. Reaction R01196 (nifJ), as in the alternative to steps 1-3 of reaction sequence 30. Alternatively: Reaction R10866 (nifJ), as in the alternative to steps 1-3 of reaction sequence 30.
Step 2: Pyruvate <=> Phosphoenolpyruvate. ATP + Pyruvate + Orthophosphate <=> AMP + Phosphoenolpyruvate + Diphosphate (R00206, EC 2.7.9.1). Catalysed by pyruvate, orthophosphate dikinase: ppdK (LMHCC_0689).
Step 3: Phosphoenolpyruvate <=> Oxaloacetate. Reaction R00345. No gene is listed for this step.
* Alternative to steps 2-3: Pyruvate <=> Oxaloacetate. ATP + Pyruvate + HCO3- <=> ADP + Orthophosphate + Oxaloacetate (R00344, EC 6.4.1.1). Catalysed by pyruvate carboxylase: pyc (LMHCC_1558).
Step 4: Oxaloacetate <=> (S)-Malate. Reaction R00342. No gene is listed for this step.
Step 5: (S)-Malate <=> Fumarate. (S)-Malate <=> Fumarate + H2O (R01082, EC 4.2.1.2). Catalysed by fumarate hydratase, class II: fumC (LMHCC_0317).
Step 6: Fumarate <=> Succinate. Reaction R02164 or R00402. No gene is listed for this step.
Step 7: Succinate <=> Succinyl-CoA. Reaction R00405. No gene is listed for this step.
Step 8: Succinyl-CoA <=> 2-Oxoglutarate. Reaction R01197. No gene is listed for this step.
Step 9: 2-Oxoglutarate <=> Isocitrate. Reaction R00267 (icd), as in step 3 of reaction sequence 14.
Step 10: Isocitrate <=> cis-Aconitate. Reaction R01900 (acnA), as in step 2 of reaction sequence 14.
Step 11: cis-Aconitate <=> Citrate. Reaction R01325 (acnA), as in step 2 of reaction sequence 14.
Step 12: Citrate <=> (3S)-Citryl-CoA. Reaction R01322. No gene is listed for this step.
Step 13: (3S)-Citryl-CoA <=> Oxaloacetate + Acetyl-CoA. Reaction R00354. No gene is listed for this step.

## Reaction sequence 44 (genes listed for only part of it)
Step 1: Malonyl-[acyl-carrier protein] <=> Malonyl-[acp] methyl ester. Reaction R09543. No gene is listed for this step.
Step 2: Malonyl-[acp] methyl ester <=> 3-Ketoglutaryl-[acp] methyl ester. Malonyl-[acp] methyl ester + Malonyl-[acyl-carrier protein] <=> 3-Ketoglutaryl-[acp] methyl ester + CO2 + Acyl-carrier protein (R10115, EC 2.3.1.179). Catalysed by 3-oxoacyl-[acyl-carrier-protein] synthase II: fabF.
Step 3: 3-Ketoglutaryl-[acp] methyl ester <=> 3-Hydroxyglutaryl-[acp] methyl ester. 3-Ketoglutaryl-[acp] methyl ester + NADPH + H+ <=> 3-Hydroxyglutaryl-[acp] methyl ester + NADP+ (R10116, EC 1.1.1.100). Catalysed by 3-oxoacyl-[acyl-carrier protein] reductase: fabG, LMHCC_1175, LMHCC_2706.
Step 4: 3-Hydroxyglutaryl-[acp] methyl ester <=> Enoylglutaryl-[acp] methyl ester. 3-Hydroxyglutaryl-[acp] methyl ester <=> Enoylglutaryl-[acp] methyl ester + H2O (R10117, EC 4.2.1.59). Catalysed by 3-hydroxyacyl-[acyl-carrier-protein] dehydratase: fabZ.
Step 5: Enoylglutaryl-[acp] methyl ester <=> Glutaryl-[acp] methyl ester. Enoylglutaryl-[acp] methyl ester + NADPH + H+ <=> Glutaryl-[acp] methyl ester + NADP+ (R10118, EC 1.3.1.10). Catalysed by enoyl-[acyl-carrier protein] reductase I: LMHCC_1653.
Step 6: Glutaryl-[acp] methyl ester <=> 3-Ketopimeloyl-[acp] methyl ester. Glutaryl-[acp] methyl ester + Malonyl-[acyl-carrier protein] <=> 3-Ketopimeloyl-[acp] methyl ester + CO2 + Acyl-carrier protein (R10119, EC 2.3.1.179). Catalysed by 3-oxoacyl-[acyl-carrier-protein] synthase II: fabF.
Step 7: 3-Ketopimeloyl-[acp] methyl ester <=> 3-Hydroxypimeloyl-[acp] methyl ester. 3-Ketopimeloyl-[acp] methyl ester + NADPH + H+ <=> 3-Hydroxypimeloyl-[acp] methyl ester + NADP+ (R10120, EC 1.1.1.100). Catalysed by 3-oxoacyl-[acyl-carrier protein] reductase: fabG, LMHCC_1175, LMHCC_2706.
Step 8: 3-Hydroxypimeloyl-[acp] methyl ester <=> Enoylpimeloyl-[acp] methyl ester. 3-Hydroxypimeloyl-[acp] methyl ester <=> Enoylpimeloyl-[acp] methyl ester + H2O (R10121, EC 4.2.1.59). Catalysed by 3-hydroxyacyl-[acyl-carrier-protein] dehydratase: fabZ.
Step 9: Enoylpimeloyl-[acp] methyl ester <=> Pimeloyl-[acyl-carrier protein] methyl ester. Enoylpimeloyl-[acp] methyl ester + NADPH + H+ <=> Pimeloyl-[acyl-carrier protein] methyl ester + NADP+ (R10122, EC 1.3.1.10). Catalysed by enoyl-[acyl-carrier protein] reductase I: LMHCC_1653.
Step 10: Pimeloyl-[acyl-carrier protein] methyl ester <=> Pimeloyl-[acyl-carrier protein]. Reaction R09725. No gene is listed for this step.

## Reaction sequence 45 (genes listed for only part of it)
Step 1: Uroporphyrinogen III <=> Precorrin 2. Reaction R03194 (LMHCC_1450), as in step 1 of reaction sequence 2.
Step 2: Precorrin 2 <=> Precorrin 3A. S-Adenosyl-L-methionine + Precorrin 2 <=> S-Adenosyl-L-homocysteine + Precorrin 3A + H+ (R03948, EC 2.1.1.130). Catalysed by precorrin-2/cobalt-factor-2 C20-methyltransferase: cbiL.
Step 3: Precorrin 3A <=> Precorrin 3B. Reaction R05217. No gene is listed for this step.
Step 4: Precorrin 3B <=> Precorrin 4. S-Adenosyl-L-methionine + Precorrin 3B <=> S-Adenosyl-L-homocysteine + Precorrin 4 (R05180, EC 2.1.1.131). Catalysed by precorrin-3B C17-methyltransferase / cobalt-factor III methyltransferase: cbiH.
Step 5: Precorrin 4 <=> Precorrin 5. S-Adenosyl-L-methionine + Precorrin 4 <=> S-Adenosyl-L-homocysteine + Precorrin 5 (R05181, EC 2.1.1.133). Catalysed by precorrin-4/cobalt-precorrin-4 C11-methyltransferase: cbiF.
Step 6: Precorrin 5 <=> Precorrin 6X. Reaction R05219. No gene is listed for this step.
Step 7: Precorrin 6X <=> Precorrin 6Y. Precorrin 6Y + NADP+ <=> Precorrin 6X + NADPH + H+ (R05150, EC 1.3.1.54). Catalysed by precorrin-6A/cobalt-precorrin-6A reductase: cbiJ.
Step 8: Precorrin 6Y <=> Precorrin 8X. Reaction R05149. No gene is listed for this step.
Step 9: Precorrin 8X <=> Hydrogenobyrinate (R05177, EC 5.4.99.61). Catalysed by precorrin-8X/cobalt-precorrin-8 methylmutase: cbiC.
Step 10: Hydrogenobyrinate <=> Hydrogenobyrinate a,c diamide. Hydrogenobyrinate + 2 L-Glutamine + 2 ATP + 2 H2O <=> Hydrogenobyrinate a,c diamide + 2 Orthophosphate + 2 L-Glutamate + 2 ADP (R05224, EC 6.3.5.9). Catalysed by cobyrinic acid a,c-diamide synthase: cbiA.
Step 11: Hydrogenobyrinate a,c diamide <=> Cob(II)yrinate a,c diamide. Reaction R05227. No gene is listed for this step.

## Reaction sequence 46
Step 1: L-Glutamine <=> Carbamoyl phosphate. 2 ATP + L-Glutamine + HCO3- + H2O <=> 2 ADP + Orthophosphate + L-Glutamate + Carbamoyl phosphate (R00575, EC 6.3.5.5). Catalysed by carbamoyl-phosphate synthase large subunit: carB (LMHCC_0721); carbamoyl-phosphate synthase small subunit: carA (LMHCC_0720).
Step 2: Carbamoyl phosphate <=> N-Carbamoyl-L-aspartate. Carbamoyl phosphate + L-Aspartate <=> Orthophosphate + N-Carbamoyl-L-aspartate (R01397, EC 2.1.3.2). Catalysed by aspartate carbamoyltransferase catalytic subunit: pyrB (LMHCC_0718).
Step 3: N-Carbamoyl-L-aspartate <=> (S)-Dihydroorotate. (S)-Dihydroorotate + H2O <=> N-Carbamoyl-L-aspartate (R01993, EC 3.5.2.3). Catalysed by dihydroorotase: LMHCC_0719.
Step 4: (S)-Dihydroorotate <=> Orotate. (S)-Dihydroorotate + NAD+ <=> Orotate + H+ + NADH (R01869, EC 1.3.1.14). Catalysed by dihydroorotate dehydrogenase electron transfer subunit: LMHCC_0722; dihydroorotate dehydrogenase (NAD+) catalytic subunit: LMHCC_0723.
Step 5: Orotate + 5-Phospho-alpha-D-ribose 1-diphosphate <=> Orotidine 5'-phosphate. Orotidine 5'-phosphate + Diphosphate <=> Orotate + 5-Phospho-alpha-D-ribose 1-diphosphate (R01870, EC 2.4.2.10). Catalysed by orotate phosphoribosyltransferase: pyrE (LMHCC_0725).
Step 6: Orotidine 5'-phosphate <=> UMP. Orotidine 5'-phosphate <=> UMP + CO2 (R00965, EC 4.1.1.23). Catalysed by orotidine-5'-phosphate decarboxylase: pyrF (LMHCC_0724).

## Reaction sequence 47 (genes listed for only part of it)
Step 1: Acetyl-CoA <=> Acetoacetyl-CoA. 2 Acetyl-CoA <=> CoA + Acetoacetyl-CoA (R00238, EC 2.3.1.9). Catalysed by acetyl-CoA C-acetyltransferase: LMHCC_1154.
Step 2: Acetoacetyl-CoA + Acetyl-CoA <=> (S)-3-Hydroxy-3-methylglutaryl-CoA. (S)-3-Hydroxy-3-methylglutaryl-CoA + CoA <=> Acetyl-CoA + H2O + Acetoacetyl-CoA (R01978, EC 2.3.3.10). Catalysed by hydroxymethylglutaryl-CoA synthase: LMHCC_1153.
Step 3: (S)-3-Hydroxy-3-methylglutaryl-CoA <=> (R)-Mevalonate. Reaction R02082. No gene is listed for this step.
Step 4: (R)-Mevalonate <=> (R)-5-Phosphomevalonate. ATP + (R)-Mevalonate <=> ADP + (R)-5-Phosphomevalonate (R02245, EC 2.7.1.36). Catalysed by mevalonate kinase: mvk (LMHCC_2653).
Step 5: (R)-5-Phosphomevalonate <=> (R)-5-Diphosphomevalonate. ATP + (R)-5-Phosphomevalonate <=> ADP + (R)-5-Diphosphomevalonate (R03245, EC 2.7.4.2). Catalysed by phosphomevalonate kinase: LMHCC_2651.
Step 6: (R)-5-Diphosphomevalonate <=> Isopentenyl diphosphate. ATP + (R)-5-Diphosphomevalonate <=> ADP + Orthophosphate + Isopentenyl diphosphate + CO2 (R01121, EC 4.1.1.33). Catalysed by diphosphomevalonate decarboxylase: mvaD (LMHCC_2652).
Step 7: Isopentenyl diphosphate <=> Dimethylallyl diphosphate (R01123, EC 5.3.3.2). Catalysed by isopentenyl-diphosphate Delta-isomerase: LMHCC_1186.

## Reaction sequence 48 (genes listed for only part of it)
Step 1: D-Glyceraldehyde 3-phosphate + Pyruvate <=> 1-Deoxy-D-xylulose 5-phosphate. Pyruvate + D-Glyceraldehyde 3-phosphate <=> 1-Deoxy-D-xylulose 5-phosphate + CO2 (R05636, EC 2.2.1.7). Catalysed by 1-deoxy-D-xylulose-5-phosphate synthase: dxs (LMHCC_1206).
Step 2: 1-Deoxy-D-xylulose 5-phosphate <=> 2-C-Methyl-D-erythritol 4-phosphate. 2-C-Methyl-D-erythritol 4-phosphate + NADP+ <=> 1-Deoxy-D-xylulose 5-phosphate + NADPH + H+ (R05688, EC 1.1.1.267). Catalysed by 1-deoxy-D-xylulose-5-phosphate reductoisomerase: dxr (LMHCC_1253).
Step 3: 2-C-Methyl-D-erythritol 4-phosphate <=> 4-(Cytidine 5'-diphospho)-2-C-methyl-D-erythritol. 2-C-Methyl-D-erythritol 4-phosphate + CTP <=> 4-(Cytidine 5'-diphospho)-2-C-methyl-D-erythritol + Diphosphate (R05633, EC 2.7.7.60). Catalysed by 2-C-methyl-D-erythritol 4-phosphate cytidylyltransferase: ispD (LMHCC_2405).
Step 4: 4-(Cytidine 5'-diphospho)-2-C-methyl-D-erythritol <=> 2-Phospho-4-(cytidine 5'-diphospho)-2-C-methyl-D-erythritol. 4-(Cytidine 5'-diphospho)-2-C-methyl-D-erythritol + ATP <=> 2-Phospho-4-(cytidine 5'-diphospho)-2-C-methyl-D-erythritol + ADP (R05634, EC 2.7.1.148). Catalysed by 4-diphosphocytidyl-2-C-methyl-D-erythritol kinase: ispE (LMHCC_2453).
Step 5: 2-Phospho-4-(cytidine 5'-diphospho)-2-C-methyl-D-erythritol <=> 2-C-Methyl-D-erythritol 2,4-cyclodiphosphate. 2-Phospho-4-(cytidine 5'-diphospho)-2-C-methyl-D-erythritol <=> 2-C-Methyl-D-erythritol 2,4-cyclodiphosphate + CMP (R05637, EC 4.6.1.12). Catalysed by 2-C-methyl-D-erythritol 2,4-cyclodiphosphate synthase: ispF (LMHCC_2404).
Step 6: 2-C-Methyl-D-erythritol 2,4-cyclodiphosphate <=> 1-Hydroxy-2-methyl-2-butenyl 4-diphosphate. Reaction R08689 or R10859. No gene is listed for this step.
Step 7: 1-Hydroxy-2-methyl-2-butenyl 4-diphosphate <=> Isopentenyl diphosphate. Reaction R05884. No gene is listed for this step.
Step 8: Isopentenyl diphosphate <=> Dimethylallyl diphosphate. Reaction R01123 (LMHCC_1186), as in step 7 of reaction sequence 47.

## Reaction sequence 49
Step 1: Chorismate <=> Prephenate (R01715, EC 5.4.99.5). Catalysed by chorismate mutase: aroH (LMHCC_0630); 3-deoxy-7-phosphoheptulonate synthase / chorismate mutase: aroF.
Step 2: Prephenate <=> Phenylpyruvate. Prephenate <=> Phenylpyruvate + H2O + CO2 (R01373, EC 4.2.1.51). Catalysed by prephenate dehydratase: LMHCC_1033.
Step 3: Phenylpyruvate <=> L-Phenylalanine. L-Phenylalanine + 2-Oxoglutarate <=> Phenylpyruvate + L-Glutamate (R00694, EC 2.6.1.1, 2.6.1.9). Catalysed by aspartate aminotransferase: LMHCC_0660; histidinol-phosphate aminotransferase: hisC.

## Reaction sequence 50
Step 1: Chorismate <=> Prephenate. Reaction R01715 (aroH, aroF), as in step 1 of reaction sequence 49.
Step 2: Prephenate <=> 3-(4-Hydroxyphenyl)pyruvate. Prephenate + NAD+ <=> 3-(4-Hydroxyphenyl)pyruvate + CO2 + NADH + H+ (R01728, EC 1.3.1.12). Catalysed by prephenate dehydrogenase: LMHCC_0632.
Step 3: 3-(4-Hydroxyphenyl)pyruvate <=> L-Tyrosine. L-Tyrosine + 2-Oxoglutarate <=> 3-(4-Hydroxyphenyl)pyruvate + L-Glutamate (R00734, EC 2.6.1.1, 2.6.1.9). Catalysed by aspartate aminotransferase: LMHCC_0660; histidinol-phosphate aminotransferase: hisC.

## Reaction sequence 51 (genes listed for only part of it)
Step 1: L-Glutamate <=> 4-Aminobutanoate. L-Glutamate <=> 4-Aminobutanoate + CO2 (R00261, EC 4.1.1.15). Catalysed by glutamate decarboxylase: LMHCC_0168, LMHCC_0240.
Step 2: 4-Aminobutanoate <=> Succinate semialdehyde. Reaction R01648 or R10178. No gene is listed for this step.
Step 3: Succinate semialdehyde <=> Succinate. Succinate semialdehyde + NAD+ + H2O <=> Succinate + NADH + H+ (R00713, EC 1.2.1.16). Catalysed by succinate-semialdehyde dehydrogenase / glutarate-semialdehyde dehydrogenase: LMHCC_1709. Alternatively: Succinate semialdehyde + NADP+ + H2O <=> Succinate + NADPH + H+ (R00714, EC 1.2.1.16, 1.2.1.79). Catalysed by succinate-semialdehyde dehydrogenase / glutarate-semialdehyde dehydrogenase: LMHCC_1709.

## Reaction sequence 52 (genes listed for only part of it)
Step 1: Pyruvate <=> (R)-2-Methylmalate. Reaction R07399. No gene is listed for this step.
Step 2: (R)-2-Methylmalate <=> 2-Methylmaleate. (R)-2-Methylmalate <=> 2-Methylmaleate + H2O (R03896, EC 4.2.1.35). Catalysed by 3-isopropylmalate/(R)-2-methylmalate dehydratase large subunit: leuC; 3-isopropylmalate/(R)-2-methylmalate dehydratase small subunit: leuD.
Step 3: 2-Methylmaleate <=> D-erythro-3-Methylmalate. 2-Methylmaleate + H2O <=> D-erythro-3-Methylmalate (R03898, EC 4.2.1.35). Catalysed by 3-isopropylmalate/(R)-2-methylmalate dehydratase large subunit: leuC; 3-isopropylmalate/(R)-2-methylmalate dehydratase small subunit: leuD.
Step 4: D-erythro-3-Methylmalate <=> 2-Oxobutanoate. 2-Oxobutanoate + CO2 + NADH + H+ <=> D-erythro-3-Methylmalate + NAD+ (R00994, EC 1.1.1.85). Catalysed by 3-isopropylmalate dehydrogenase: leuB.

## Reaction sequence 53 (genes listed for only part of it)
Step 1: L-Methionine <=> S-Adenosyl-L-methionine. Orthophosphate + Diphosphate + S-Adenosyl-L-methionine <=> ATP + L-Methionine + H2O (R00177, EC 2.5.1.6). Catalysed by S-adenosylmethionine synthetase: metK (LMHCC_0901).
Step 2: S-Adenosyl-L-methionine <=> S-Adenosyl-L-homocysteine. Reaction R10404. No gene is listed for this step.
Step 3: S-Adenosyl-L-homocysteine <=> S-Ribosyl-L-homocysteine. S-Adenosyl-L-homocysteine + H2O <=> S-Ribosyl-L-homocysteine + Adenine (R00194, EC 3.2.2.9). Catalysed by adenosylhomocysteine nucleosidase: mtnN (LMHCC_1076).

The pathway described above: Metabolic pathways - Listeria monocytogenes HCC23 (serotype 4a)
KEGG pathway lmh01100
